One subsystem of workspace (SysBioChalmers/LiverCellMetabolismSimulation), a genome-scale metabolic model of Homo sapiens: 31 reactions and 29 genes.

1. HMR_1945, EC 1.14.99.9
   H+ + NADPH + O2 + pregnenolone → 17alpha-hydroxypregnenolone + H2O + NADP+  (endoplasmic reticulum)
   Genes: CYP17A1

2. HMR_1960, EC 1.14.99.-
   17alpha-hydroxypregnenolone + H+ + NADPH + O2 ⇌ acetate + dehydroepiandrosterone + H2O + NADP+  (endoplasmic reticulum)
   Genes: CYP17A1 or BCO2

3. 3Beta-Hydroxy-Delta5-Steroid Dehydrogenase, EC 1.1.1.145
   dehydroepiandrosterone + NAD+ → 5-androstene-3,17-dione + H+ + NADH  (endoplasmic reticulum)
   Genes: HSD3B1 or HSD3B2

4. Steroid Delta-Isomerase, EC 5.3.3.1
   5-androstene-3,17-dione + H+ + NAD+ → 4-androstene-3,17-dione + NADH  (endoplasmic reticulum)
   Genes: HSD3B1 or HSD3B2

5. HMR_1974, EC 1.1.1.62, 1.1.1.64
   4-androstene-3,17-dione + H+ + NADPH → NADP+ + testosterone  (endoplasmic reticulum)
   Genes: HSD17B6 or HSD17B2 or ENSG00000099251 or HSD17B1 or ENSG00000112474 or HSD17B3 or HSD17B7 or HSD17B12 or AKR1C3 or HSD17B11 or HSD17B8 or ENSG00000225312 or ENSG00000228357 or ENSG00000228712 or ENSG00000232357

6. HMR_1977, EC 1.3.1.22
   H+ + NADPH + testosterone → 5-alpha-dihydrotestosterone + NADP+  (endoplasmic reticulum)
   Genes: ENSG00000049319 or SRD5A3 or SRD5A1

7. HMR_2024, EC 1.1.1.145
   5-alpha-dihydrotestosterone + NADH ⇌ androstenediol + H+ + NAD+  (endoplasmic reticulum)
   Genes: HSD3B1 or HSD3B2

8. HMR_2015, EC 1.3.1.22
   4-androstene-3,17-dione + H+ + NADPH ⇌ 5alpha-androstane-3,17-dione + NADP+  (endoplasmic reticulum)
   Genes: ENSG00000049319 or SRD5A3 or SRD5A1

9. HMR_2017, EC 1.1.1.209, 1.1.1.213, 1.1.1.50
   5alpha-androstane-3,17-dione + H+ + NADH → androsterone + NAD+  (endoplasmic reticulum)
   Genes: AKR1C2 or AKR1C1 or AKR1C3 or AKR1C4

10. HMR_2019, EC 1.1.1.209, 1.1.1.213, 1.1.1.50
   5alpha-androstane-3,17-dione + H+ + NADPH → androsterone + NADP+  (endoplasmic reticulum)
   Genes: AKR1C2 or AKR1C1 or AKR1C3 or AKR1C4

11. HMR_2020, EC 3.1.6.2
   androsterone sulfate + H2O ⇌ androsterone + sulfate  (cytosol)
   Genes: STS

12. HMR_2025, EC 3.1.6.2
   5-alpha-dihydrotestosterone + sulfate ⇌ 5alpha-dihydrotestosterone-sulfate + H2O  (cytosol)
   Genes: STS

13. Steroid 17Alpha-Monooxygenase, EC 1.14.99.9
   H+ + NADPH + O2 + pregnenolone → 17alpha-hydroxypregnenolone + H2O + NADP+  (cytosol)
   Genes: CYP17A1

14. 17Alpha-Hydroxypregnenolone Acetaldehyde-Lyase, EC 4.1.2.30
   17alpha-hydroxypregnenolone + 2 H+ + 2 NADPH + O2 → acetaldehyde + dehydroepiandrosterone + 2 H2O + 2 NADP+  (cytosol)
   Genes: CYP17A1

15. 3Beta-Hydroxy-Delta5-Steroid Dehydrogenase, EC 1.1.1.145
   dehydroepiandrosterone + NAD+ → 5-androstene-3,17-dione + H+ + NADH  (cytosol)
   Genes: HSD3B1 or HSD3B2

16. Steroid Delta-Isomerase, EC 5.3.3.1
   5-androstene-3,17-dione + H+ + NAD+ → 4-androstene-3,17-dione + NADH  (cytosol)
   Genes: HSD3B1 or HSD3B2

17. HMR_1973, EC 1.1.1.62, 1.1.1.64
   4-androstene-3,17-dione + H+ + NADPH → NADP+ + testosterone  (cytosol)
   Genes: HSD17B6 or HSD17B2 or ENSG00000099251 or HSD17B1 or ENSG00000112474 or HSD17B3 or HSD17B7 or HSD17B12 or AKR1C3 or HSD17B11 or HSD17B8 or ENSG00000225312 or ENSG00000228357 or ENSG00000228712 or ENSG00000232357

18. 3-Oxo-5Alpha-Steroid 4-Dehydrogenase (NADP+), EC 1.3.1.22
   H+ + NADPH + testosterone → 5-alpha-dihydrotestosterone + NADP+  (cytosol)
   Genes: ENSG00000049319 or SRD5A3 or SRD5A1

19. HMR_1978, EC 1.1.1.50
   5-alpha-dihydrotestosterone + H+ + NADPH ⇌ 5alpha-androstane-3alpha,17beta-diol + NADP+  (cytosol)
   Genes: AKR1C4

20. HMR_2022, EC 1.1.1.145
   5-alpha-dihydrotestosterone + NADH ⇌ androstenediol + H+ + NAD+  (cytosol)
   Genes: HSD3B1 or HSD3B2

21. Delta4-3-Oxosteroid 5Beta-Reductase, EC 1.3.1.3, 1.3.99.6
   4-androstene-3,17-dione + H+ + NADPH ⇌ 5alpha-androstane-3,17-dione + NADP+  (cytosol)
   Genes: AKR1D1

22. 3 (Or 17)Alpha-Hydroxysteroid Dehydrogenase, EC 1.1.1.209, 1.1.1.213, 1.1.1.50
   5alpha-androstane-3,17-dione + H+ + NADH → androsterone + NAD+  (cytosol)
   Genes: AKR1C2 or AKR1C1 or AKR1C3 or AKR1C4

23. 3 (Or 17)Alpha-Hydroxysteroid Dehydrogenase, EC 1.1.1.209, 1.1.1.213, 1.1.1.50
   5alpha-androstane-3,17-dione + H+ + NADPH → androsterone + NADP+  (cytosol)
   Genes: AKR1C2 or AKR1C1 or AKR1C3 or AKR1C4

24. HMR_1969, EC 2.8.2.4
   dehydroepiandrosterone + PAPS → dehydroepiandrosterone sulfate + PAP  (cytosol)
   Genes: SULT1E1

25. HMR_1959, EC 1.14.99.-
   17alpha-hydroxypregnenolone + H+ + NADPH + O2 → acetate + dehydroepiandrosterone + H2O + NADP+  (cytosol)
   Genes: CYP17A1 or BCO2

26. Alcohol Sulfotransferase, EC 2.8.2.2
   17alpha-hydroxypregnenolone + PAPS → 17alpha-hydroxypregnenolone sulfate + PAP  (cytosol)
   Genes: SULT2B1

27. HMR_1963, EC 3.1.6.2
   17alpha-hydroxypregnenolone sulfate + H2O → 17alpha-hydroxypregnenolone + sulfate  (cytosol)
   Genes: STS

28. 3Beta-Hydroxy-Delta5-Steroid Dehydrogenase, EC 1.1.1.145
   17alpha-hydroxypregnenolone + NAD+ → H+ + NADH + pregn-5-ene-3,20-dione-17-ol  (cytosol)
   Genes: HSD3B1 or HSD3B2

29. Steroid Delta-Isomerase, EC 5.3.3.1
   pregn-5-ene-3,20-dione-17-ol → 17alpha-hydroxyprogesterone  (cytosol)
   Genes: HSD3B1 or HSD3B2

30. HMR_1952, EC 2.8.2.2
   PAPS + pregnenolone → PAP + pregnenolone sulfate  (cytosol)
   Genes: SULT2B1

31. HMR_1953, EC 3.1.6.2
   H2O + pregnenolone sulfate → pregnenolone + sulfate  (cytosol)
   Genes: STS

Genes: CYP17A1, SULT2B1, STS, BCO2, HSD3B1, HSD3B2, SULT1E1, HSD17B6, HSD17B2, ENSG00000099251, HSD17B1, ENSG00000112474, HSD17B3, HSD17B7, HSD17B12, AKR1C3, HSD17B11, HSD17B8, ENSG00000225312, ENSG00000228357, ENSG00000228712, ENSG00000232357, ENSG00000049319, SRD5A3, SRD5A1, AKR1C4, AKR1D1, AKR1C2, AKR1C1

Subsystem: Androgen metabolism